Pyrimidine metabolism in an organism or community that the file does not name
Subsystem of SRR9275425.asm1 (Gibbons-Lab/2021_microbiome_course_data), a genome-scale metabolic model of an organism or community that the file does not name. It holds 4 reactions and 3 genes.
The model file names no subsystems; reactions are grouped by the subsystem or pathway that their identifiers have in BiGG, VMH, KEGG or MetaCyc, so a group may be only a fragment of its pathway.

1. DCTP deaminase, EC 3.5.4.13
   CTP + H2O + H+ → Ammonium + UTP  (cytosol)
   Genes: k141_18_2

2. RNTR4_2
   Reduced FMN + UTP → DUTP + FMN C17H19N4O9P + H2O  (cytosol)
   Genes: k141_19_10

3. Pyruvate kinase(5), EC 2.7.1.40
   H+ + IDP + Phosphoenolpyruvate → ITP + Pyruvate  (cytosol)
   Genes: k141_45_11

4. RNTR3_2
   CTP + Reduced FMN → DCTP + FMN C17H19N4O9P + H2O  (cytosol)
   Genes: k141_19_10

Genes: k141_18_2, k141_45_11, k141_19_10